One subsystem of AGORA2 Escherichia coli 89 0511, a genome-scale metabolic model of Escherichia coli 89 0511, version 2.01: 18 reactions and 11 genes.

- L-alanyl-L-aspartate + Water <=> L-alanine + L-aspartate in the cytosol. Hydrolysis of L-alanyl-L-aspartate (EC 3.4.11.23), encoded by (BE19_RS23690 or WP_001018194.1) or BE19_RS00675 or BE19_RS10120 or BE19_RS19465 or BE19_RS23145 or (BE19_RS28455 or BE19_RS28450) or (WP_000133587.1 or BE19_RS09440) or (BE19_RS28455 or BE19_RS00450 or BE19_RS28450). MetaNetX MNXR63966.
- L-alanyl-L-glutamine + Water <=> L-alanine + L-glutamine in the cytosol. Hydrolysis of L-alanyl-L-glutamine (EC 3.4.11.23), encoded by (BE19_RS23690 or WP_001018194.1) or BE19_RS00675 or BE19_RS10120 or BE19_RS19465 or BE19_RS23145 or (BE19_RS28455 or BE19_RS28450) or (BE19_RS09440 or WP_000133587.1) or (BE19_RS28455 or BE19_RS00450 or BE19_RS28450). MetaNetX MNXR63967.
- L-alanyl-L-glutamate + Water <=> L-alanine + L-glutamate in the cytosol. Hydrolysis of L-alanyl-L-glutamate (EC 3.4.11.23), encoded by (WP_001018194.1 or BE19_RS23690) or BE19_RS00675 or BE19_RS10120 or BE19_RS19465 or BE19_RS23145 or (BE19_RS28455 or BE19_RS28450) or (BE19_RS09440 or WP_000133587.1) or (BE19_RS28450 or BE19_RS00450 or BE19_RS28455). MetaNetX MNXR46338.
- L-alanylglycine + Water <=> L-alanine + Glycine in the cytosol. Hydrolysis of L-alanylglycine (EC 3.4.11.23), encoded by (BE19_RS23690 or WP_001018194.1) or BE19_RS00675 or BE19_RS10120 or BE19_RS19465 or BE19_RS23145 or (BE19_RS28450 or BE19_RS28455) or (BE19_RS09440 or WP_000133587.1) or (BE19_RS28450 or BE19_RS00450 or BE19_RS28455). MetaNetX MNXR63968.
- L-alanyl-L-histidine + Water <=> L-alanine + L-histidine in the cytosol. Hydrolysis of L-alanyl-L-histidine (EC 3.4.11.23), encoded by (BE19_RS23690 or WP_001018194.1) or BE19_RS00675 or BE19_RS10120 or BE19_RS19465 or BE19_RS23145 or (BE19_RS28455 or BE19_RS28450) or (BE19_RS09440 or WP_000133587.1) or (BE19_RS28455 or BE19_RS28450 or BE19_RS00450). MetaNetX MNXR63969.
- L-alanyl-L-leucine + Water <=> L-alanine + L-leucine in the cytosol. Hydrolysis of L-alanyl-L-leucine (EC 3.4.11.23), encoded by (WP_001018194.1 or BE19_RS23690) or BE19_RS00675 or BE19_RS10120 or BE19_RS19465 or BE19_RS23145 or (BE19_RS28450 or BE19_RS28455) or (WP_000133587.1 or BE19_RS09440) or (BE19_RS00450 or BE19_RS28450 or BE19_RS28455). MetaNetX MNXR14387.
- L-alanyl-L-threonine + Water <=> L-alanine + L-threonine in the cytosol. Hydrolysis of L-alanyl-L-threonine (EC 3.4.11.23), encoded by (WP_001018194.1 or BE19_RS23690) or BE19_RS00675 or BE19_RS10120 or BE19_RS19465 or BE19_RS23145 or (BE19_RS28455 or BE19_RS28450) or (BE19_RS09440 or WP_000133587.1) or (BE19_RS28450 or BE19_RS00450 or BE19_RS28455). MetaNetX MNXR80879.
- Water + L-methionyl-L-alanine <=> L-alanine + L-methionine in the cytosol. Hydrolysis of L-methionyl-L-alanine (EC 3.4.11.23), encoded by (WP_001018194.1 or BE19_RS23690) or BE19_RS00675 or BE19_RS10120 or BE19_RS19465 or BE19_RS23145 or (BE19_RS28450 or BE19_RS28455) or (WP_000133587.1 or BE19_RS09440) or (BE19_RS28455 or BE19_RS00450 or BE19_RS28450). MetaNetX MNXR80876.
- Glycyl-L-methionine + Water <=> Glycine + L-methionine in the cytosol. Hydrolysis of Glycyl-L-methionine (EC 3.4.11.23), encoded by (BE19_RS23690 or WP_001018194.1) or BE19_RS00675 or BE19_RS10120 or BE19_RS19465 or BE19_RS23145 or (BE19_RS28455 or BE19_RS28450) or (WP_000133587.1 or BE19_RS09440) or (BE19_RS28450 or BE19_RS00450 or BE19_RS28455). MetaNetX MNXR63965.
- Glycyl-L-asparagine + Water <=> L-asparagine + Glycine in the cytosol. Hydrolysis of Glycyl-L-asparagine (EC 3.4.11.23), encoded by (BE19_RS23690 or WP_001018194.1) or BE19_RS00675 or BE19_RS10120 or BE19_RS19465 or BE19_RS23145 or (BE19_RS28450 or BE19_RS28455) or (BE19_RS09440 or WP_000133587.1) or (BE19_RS28455 or BE19_RS00450 or BE19_RS28450). MetaNetX MNXR63971.
- Glycyl-L-aspartate + Water <=> L-aspartate + Glycine in the cytosol. Hydrolysis of Glycyl-L-aspartate (EC 3.4.11.23), encoded by (WP_001018194.1 or BE19_RS23690) or BE19_RS00675 or BE19_RS10120 or BE19_RS19465 or BE19_RS23145 or (BE19_RS28450 or BE19_RS28455) or (WP_000133587.1 or BE19_RS09440) or (BE19_RS28455 or BE19_RS00450 or BE19_RS28450). MetaNetX MNXR63975.
- Glycyl-L-glutamine + Water <=> L-glutamine + Glycine in the cytosol. Hydrolysis of Glycyl-L-glutamine (EC 3.4.11.23), encoded by (WP_001018194.1 or BE19_RS23690) or BE19_RS00675 or BE19_RS10120 or BE19_RS19465 or BE19_RS23145 or (BE19_RS28450 or BE19_RS28455) or (WP_000133587.1 or BE19_RS09440) or (BE19_RS28455 or BE19_RS00450 or BE19_RS28450). MetaNetX MNXR63972.
- Glycyl-L-glutamate + Water <=> L-glutamate + Glycine in the cytosol. Hydrolysis of Glycyl-L-glutamate (EC 3.4.11.23), encoded by (BE19_RS23690 or WP_001018194.1) or BE19_RS00675 or BE19_RS10120 or BE19_RS19465 or BE19_RS23145 or (BE19_RS28450 or BE19_RS28455) or (BE19_RS09440 or WP_000133587.1) or (BE19_RS28455 or BE19_RS28450 or BE19_RS00450). MetaNetX MNXR63973.
- Glycylleucine + Water <=> Glycine + L-leucine in the cytosol. Hydrolysis of Glycylleucine (EC 3.4.11.2), encoded by (BE19_RS23690 or WP_001018194.1) or BE19_RS00675 or BE19_RS10120 or BE19_RS19465 or BE19_RS23145 or (BE19_RS28450 or BE19_RS28455) or (BE19_RS09440 or WP_000133587.1) or (BE19_RS28450 or BE19_RS00450 or BE19_RS28455). MetaNetX MNXR100349.
- Glycylphenylalanine + Water <=> Glycine + L-phenylalanine in the cytosol. Hydrolysis of Glycylphenylalanine (EC 3.4.11.2), encoded by (WP_001018194.1 or BE19_RS23690) or BE19_RS00675 or BE19_RS10120 or BE19_RS19465 or BE19_RS23145 or (BE19_RS28455 or BE19_RS28450) or (WP_000133587.1 or BE19_RS09440) or (BE19_RS28450 or BE19_RS00450 or BE19_RS28455). MetaNetX MNXR100357.
- Glycylproline + Water <=> Glycine + L-proline in the cytosol. Hydrolysis of Prolylglycine (EC 3.4.13.18), encoded by (BE19_RS23690 or WP_001018194.1) or BE19_RS00675 or BE19_RS10120 or BE19_RS19465 or BE19_RS23145 or (BE19_RS28455 or BE19_RS28450) or (WP_000133587.1 or BE19_RS09440) or (BE19_RS28450 or BE19_RS00450 or BE19_RS28455). MetaNetX MNXR100360.
- Glycyl-L-tyrosine + Water <=> Glycine + L-tyrosine in the cytosol. Hydrolysis of Glycyl-L-tyrosine (EC 3.4.11.23), encoded by (WP_001018194.1 or BE19_RS23690) or BE19_RS00675 or BE19_RS10120 or BE19_RS19465 or BE19_RS23145 or (BE19_RS28450 or BE19_RS28455) or (BE19_RS09440 or WP_000133587.1) or (BE19_RS00450 or BE19_RS28450 or BE19_RS28455). MetaNetX MNXR29607.
- Gly-Cys + Water => L-cysteine + Glycine in the cytosol. Gly-Cys aminopeptidase, encoded by (BE19_RS23690 or WP_001018194.1) or BE19_RS00675 or BE19_RS10120 or BE19_RS19465 or BE19_RS23145 or (BE19_RS28455 or BE19_RS28450) or (WP_000133587.1 or BE19_RS09440) or (BE19_RS28455 or BE19_RS00450 or BE19_RS28450). MetaNetX MNXR29604.

Genes: BE19_RS23690, WP_001018194.1, BE19_RS00675, BE19_RS10120, BE19_RS19465, BE19_RS23145, BE19_RS28455, BE19_RS28450, WP_000133587.1, BE19_RS09440, BE19_RS00450

Subsystem: Peptide metabolism